Valine, leucine and isoleucine biosynthesis in Salmonella heidelberg (strain SL476)
Subsystem of Path2Models BMID000000141208, a genome-scale metabolic model of Salmonella heidelberg (strain SL476). It holds 24 reactions and 35 genes.
The model assigns no subsystems; reactions are grouped by the KEGG pathway of their KEGG reaction, so a group may be only a fragment of its pathway. Arrows are two-way because the pipeline did not curate directions.

1. R03898, EC 4.2.1.35
   H2O + citraconate(2-) ⇌ D-erythro-3-methylmalate(2-)  (intracellular)
   Genes: SeHA_C0121 or SeHA_C0122 or SeHA_C0421 or SeHA_C0422

2. (2R,3S)-3-methylmalate:NAD+ oxidoreductase, EC 1.1.1.85, 1.1.1.n5
   NADH(2-) + CO(2) + 2-oxobutanoate ⇌ D-erythro-3-methylmalate(2-) + NAD(+)  (intracellular)
   Genes: SeHA_C0123

3. 3-Isopropylmalate:NAD+ oxidoreductase, EC 1.1.1.85
   H(+) + NADH(2-) + (2S)-2-isopropyl-3-oxosuccinate(2-) ⇌ NAD(+) + (2R,3S)-3-isopropylmalate(2-)  (intracellular)
   Genes: SeHA_C0123

4. 3-Isopropylmalate hydro-lyase, EC 4.2.1.33
   (2R,3S)-3-isopropylmalate(2-) ⇌ 2-isopropylmaleate(2-) + H2O  (intracellular)
   Genes: SeHA_C0121 or SeHA_C0122 or SeHA_C0421 or SeHA_C0422

5. 2-Isopropylmalate hydro-lyase, EC 4.2.1.33
   (2S)-2-isopropylmalate(2-) ⇌ 2-isopropylmaleate(2-) + H2O  (intracellular)
   Genes: SeHA_C0121 or SeHA_C0122 or SeHA_C0421 or SeHA_C0422 or MetaCyc_GH9O_139_MONOMER or MetaCyc_GH9O_140_MONOMER or MetaCyc_GH9O_3264_MONOMER

6. L-leucine:NAD+ oxidoreductase (deaminating), EC 1.4.1.9
   H(+) + NADH(2-) + NH4(+) + 4-methyl-2-oxopentanoate ⇌ L-leucine zwitterion + H2O + NAD(+)  (intracellular)
   Genes: SeHA_C4234

7. L-Leucine:2-oxoglutarate aminotransferase, EC 2.6.1.42, 2.6.1.6, 2.6.1.67
   4-methyl-2-oxopentanoate + L-glutamate ⇌ L-leucine zwitterion + 2-oxoglutarate  (intracellular)
   Genes: SeHA_C4234 or MetaCyc_GH9O_4838_MONOMER

8. L-Valine:2-oxoglutarate aminotransferase, EC 2.6.1.42, 2.6.1.6
   3-methyl-2-oxobutanoate + L-glutamate ⇌ L-valine zwitterion + 2-oxoglutarate  (intracellular)
   Genes: SeHA_C4234 or SeHA_C2571 or SeHA_C3988 or MetaCyc_GH9O_4838_MONOMER

9. L-Isoleucine:2-oxoglutarate aminotransferase, EC 2.6.1.42, 2.6.1.67
   2-oxoglutarate + L-isoleucine zwitterion ⇌ (S)-3-methyl-2-oxovalerate + L-glutamate  (intracellular)
   Genes: SeHA_C4234 or MetaCyc_GH9O_4838_MONOMER

10. (R)-2,3-Dihydroxy-3-methylpentanoate hydro-lyase, EC 4.2.1.9
   H2O + (S)-3-methyl-2-oxovalerate ⇌ (2R,3R)-2,3-dihydroxy-3-methylpentanoate  (intracellular)
   Genes: SeHA_C3840 or SeHA_C4235 or MetaCyc_GH9O_4839_MONOMER

11. (R)-2,3-Dihydroxy-3-methylpentanoate:NADP+ oxidoreductase (isomerizing), EC 1.1.1.86
   H(+) + (R)-3-hydroxy-3-methyl-2-oxopentanoate + NADPH ⇌ (2R,3R)-2,3-dihydroxy-3-methylpentanoate + NADP(+)  (intracellular)
   Genes: SeHA_C4240

12. (R)-2,3-Dihydroxy-3-methylbutanoate:NADP+ oxidoreductase (isomerizing), EC 1.1.1.86
   H(+) + 3-hydroxy-3-methyl-2-oxobutanoate + NADPH ⇌ NADP(+) + 2,3-dihydroxy-3-methylbutanoate  (intracellular)
   Genes: SeHA_C4240

13. 2,3-Dihydroxy-3-methylbutanoate hydro-lyase, EC 4.2.1.9
   2,3-dihydroxy-3-methylbutanoate ⇌ H2O + 3-methyl-2-oxobutanoate  (intracellular)
   Genes: SeHA_C3840 or SeHA_C4235 or MetaCyc_GH9O_4839_MONOMER

14. acetyl-CoA:3-methyl-2-oxobutanoate C-acetyltransferase (thioester-hydrolysing, carboxymethyl-forming), EC 2.3.3.13, 4.1.3.12
   H2O + acetyl-CoA(4-) + 3-methyl-2-oxobutanoate ⇌ H(+) + CoA + (2S)-2-isopropylmalate(2-)  (intracellular)
   Genes: SeHA_C0124 or MetaCyc_GH9O_142_MONOMER

15. L-Valine:pyruvate aminotransferase, EC 2.6.1.66
   3-methyl-2-oxobutanoate + L-alanine zwitterion ⇌ L-valine zwitterion + pyruvate  (intracellular)
   Genes: SeHA_C2571 or SeHA_C3988 or SeHA_C4234 or MetaCyc_GH9O_4544_MONOMER

16. pyruvate:2-oxobutanoate acetaldehydetransferase (decarboxylating), EC 2.2.1.6, 4.1.3.18
   H(+) + 2-oxobutanoate + pyruvate ⇌ (S)-2-hydroxy-2-ethyl-3-oxobutanoate + CO(2)  (intracellular)
   Genes: SeHA_C0127 or SeHA_C0128 or SeHA_C4126 or SeHA_C4127 or SeHA_C4232 or SeHA_C4233 or MetaCyc_GH9O_146_MONOMER or MetaCyc_GH9O_147_MONOMER or MetaCyc_GH9O_4707_MONOMER or MetaCyc_GH9O_4708_MONOMER or MetaCyc_GH9O_4836_MONOMER or MetaCyc_GH9O_4837_MONOMER

17. (S)-2-Aceto-2-hydroxybutanoate:NADP+ oxidoreductase (isomerizing), EC 1.1.1.86, 5.4.99.3
   (S)-2-hydroxy-2-ethyl-3-oxobutanoate ⇌ (R)-3-hydroxy-3-methyl-2-oxopentanoate  (intracellular)
   Genes: SeHA_C4240

18. pyruvate:pyruvate acetaldehydetransferase (decarboxylating), EC 2.2.1.6, 4.1.3.18
   H(+) + 2 pyruvate ⇌ CO(2) + 2-acetyllactate  (intracellular)
   Genes: SeHA_C0127 or SeHA_C0128 or SeHA_C4126 or SeHA_C4127 or SeHA_C4232 or SeHA_C4233 or MetaCyc_GH9O_146_MONOMER or MetaCyc_GH9O_147_MONOMER or MetaCyc_GH9O_4707_MONOMER or MetaCyc_GH9O_4708_MONOMER or MetaCyc_GH9O_4836_MONOMER or MetaCyc_GH9O_4837_MONOMER

19. 2-Acetolactate methylmutase, EC 1.1.1.86, 5.4.99.3
   3-hydroxy-3-methyl-2-oxobutanoate ⇌ 2-acetyllactate  (intracellular)
   Genes: SeHA_C4240

20. R01652, EC 1.1.1.85
   H(+) + (2S)-2-isopropyl-3-oxosuccinate(2-) ⇌ CO(2) + 4-methyl-2-oxopentanoate  (intracellular)
   Genes: SeHA_C0123

21. L-Valine:NAD+ oxidoreductase(deaminating), EC 1.4.1.23, 1.4.1.9
   H(+) + NADH(2-) + NH4(+) + 3-methyl-2-oxobutanoate ⇌ L-valine zwitterion + H2O + NAD(+)  (intracellular)
   Genes: SeHA_C2571 or SeHA_C3988 or SeHA_C4234

22. L-Isoleucine:NAD+ oxidoreductase(deaminating), EC 1.4.1.9
   H2O + L-isoleucine zwitterion + NAD(+) ⇌ H(+) + NADH(2-) + NH4(+) + (S)-3-methyl-2-oxovalerate  (intracellular)
   Genes: SeHA_C4234

23. L-threonine ammonia-lyase (2-oxobutanoate-forming), EC 4.3.1.19
   NH4(+) + 2-oxobutanoate ⇌ L-threonine zwitterion  (intracellular)
   Genes: SeHA_C3539 or SeHA_C4236 or MetaCyc_GH9O_4037_MONOMER or MetaCyc_GH9O_4840_MONOMER

24. (R)-2-Methylmalate hydro-lyase, EC 4.2.1.35
   H2O + citraconate(2-) ⇌ D-citramalate(2-)  (intracellular)
   Genes: SeHA_C0121 or SeHA_C0122 or SeHA_C0421 or SeHA_C0422

Genes: SeHA_C3539, SeHA_C4236, MetaCyc_GH9O_4037_MONOMER, MetaCyc_GH9O_4840_MONOMER, SeHA_C4234, SeHA_C2571, SeHA_C3988, MetaCyc_GH9O_4838_MONOMER, SeHA_C0121, SeHA_C0122, SeHA_C0421, SeHA_C0422, SeHA_C0123, SeHA_C4240, MetaCyc_GH9O_139_MONOMER, MetaCyc_GH9O_140_MONOMER, MetaCyc_GH9O_3264_MONOMER, SeHA_C0124, MetaCyc_GH9O_142_MONOMER, MetaCyc_GH9O_4544_MONOMER, SeHA_C3840, SeHA_C4235, MetaCyc_GH9O_4839_MONOMER, SeHA_C0127, SeHA_C0128, SeHA_C4126, SeHA_C4127, SeHA_C4232, SeHA_C4233, MetaCyc_GH9O_146_MONOMER, MetaCyc_GH9O_147_MONOMER, MetaCyc_GH9O_4707_MONOMER, MetaCyc_GH9O_4708_MONOMER, MetaCyc_GH9O_4836_MONOMER, MetaCyc_GH9O_4837_MONOMER